Pathway: Inositol phosphate metabolism - Bacillus velezensis SQR9
KEGG pathway bamy00562
Organism: Bacillus velezensis SQR9 (Prokaryotes > Bacteria > Bacilli > Bacillus)
Projected from a reference pathway through KEGG orthologs, so not all of it need apply to this organism.
Class: Metabolism > Carbohydrate metabolism

[Reactions]
* 1D-myo-Inositol 3-phosphate => myo-Inositol. 1D-myo-Inositol 3-phosphate + H2O <=> myo-Inositol + Orthophosphate (R01187, EC 3.1.3.25). Catalysed by myo-inositol-1(or 4)-monophosphatase: yktc1 (V529_01650), suhB (V529_14110).
* Inositol 1-phosphate => myo-Inositol. Inositol 1-phosphate + H2O <=> myo-Inositol + Orthophosphate (R01185, EC 3.1.3.25). Catalysed by myo-inositol-1(or 4)-monophosphatase: yktc1, suhB.
* myo-Inositol <=> 2,4,6/3,5-Pentahydroxycyclohexanone. myo-Inositol + NAD+ <=> 2,4,6/3,5-Pentahydroxycyclohexanone + NADH + H+ (R01183, EC 1.1.1.18). Catalysed by myo-inositol 2-dehydrogenase / D-chiro-inositol 1-dehydrogenase: iolG (V529_39390).
* 2,4,6/3,5-Pentahydroxycyclohexanone <=> 3D-3,5/4-Trihydroxycyclohexane-1,2-dione. 2,4,6/3,5-Pentahydroxycyclohexanone <=> 3D-3,5/4-Trihydroxycyclohexane-1,2-dione + H2O (R02782, EC 4.2.1.44). Catalysed by inosose dehydratase: iolE (V529_39410).
* 3D-3,5/4-Trihydroxycyclohexane-1,2-dione => 5-Deoxy-D-glucuronate. 3D-3,5/4-Trihydroxycyclohexane-1,2-dione + H2O <=> 5-Deoxy-D-glucuronate (R08603, EC 3.7.1.22). Catalysed by 3D-(3,5/4)-trihydroxycyclohexane-1,2-dione acylhydrolase (decyclizing): iolD (V529_39420).
* 5-Deoxy-D-glucuronate <=> 2-Deoxy-5-keto-D-gluconic acid (R08503, EC 5.3.1.30). Catalysed by 5-deoxy-glucuronate isomerase: iolB (V529_39440).
* 2-Deoxy-5-keto-D-gluconic acid => 2-Deoxy-5-keto-D-gluconic acid 6-phosphate. 2-Deoxy-5-keto-D-gluconic acid + ATP <=> 2-Deoxy-5-keto-D-gluconic acid 6-phosphate + ADP (R05661, EC 2.7.1.92). Catalysed by 5-dehydro-2-deoxygluconokinase: iolC (V529_39430).
* 2-Deoxy-5-keto-D-gluconic acid 6-phosphate => Glycerone phosphate + 3-Oxopropanoate. 2-Deoxy-5-keto-D-gluconic acid 6-phosphate <=> 3-Oxopropanoate + Glycerone phosphate (R05378, EC 4.1.2.29). Catalysed by 6-phospho-5-dehydro-2-deoxy-D-gluconate aldolase: fbaB (V529_39360).
* 3-Oxopropanoate => Acetyl-CoA. 3-Oxopropanoate + CoA + NAD+ <=> Acetyl-CoA + CO2 + NADH + H+ (R00705, EC 1.2.1.18, 1.2.1.27). Catalysed by malonate-semialdehyde dehydrogenase (acetylating) / methylmalonate-semialdehyde dehydrogenase: iolA (V529_39450).
* 3-Oxopropanoate => Acetyl-CoA. 3-Oxopropanoate + CoA + NADP+ <=> Acetyl-CoA + CO2 + NADPH + H+ (R00706, EC 1.2.1.18). Catalysed by malonate-semialdehyde dehydrogenase (acetylating) / methylmalonate-semialdehyde dehydrogenase: iolA.
* Glycerone phosphate => D-Glyceraldehyde 3-phosphate. D-Glyceraldehyde 3-phosphate <=> Glycerone phosphate (R01015, EC 5.3.1.1). Catalysed by triosephosphate isomerase (TIM): tpiA (V529_33890).
* myo-Inositol 4-phosphate => myo-Inositol. myo-Inositol 4-phosphate + H2O <=> myo-Inositol + Orthophosphate (R01186, EC 3.1.3.25). Catalysed by myo-inositol-1(or 4)-monophosphatase: yktc1, suhB.
* Phytic acid => D-myo-Inositol 1,2,4,5,6-pentakisphosphate. Phytic acid + H2O <=> D-myo-Inositol 1,2,4,5,6-pentakisphosphate + Orthophosphate (R03371, EC 3.1.3.8). Catalysed by 3-phytase: phy (V529_21880).
* 1D-chiro-Inositol <=> 1-Keto-D-chiro-inositol. 1D-chiro-Inositol + NAD+ <=> 1-Keto-D-chiro-inositol + NADH + H+ (R09951, EC 1.1.1.369). Catalysed by myo-inositol 2-dehydrogenase / D-chiro-inositol 1-dehydrogenase: iolG.
* 1-Keto-D-chiro-inositol <=> 2,4,6/3,5-Pentahydroxycyclohexanone (R09952, EC 5.3.99.11). Catalysed by 2-keto-myo-inositol isomerase: iolI (V529_39370).
* scyllo-Inositol <=> 2,4,6/3,5-Pentahydroxycyclohexanone. scyllo-Inositol + NADP+ <=> 2,4,6/3,5-Pentahydroxycyclohexanone + NADPH + H+ (R09954, EC 1.1.1.371, 1.1.1.-). Catalysed by scyllo-inositol 2-dehydrogenase (NADP+): yvaA (V529_33330); scyllo-inositol 2-dehydrogenase (NADP+): V529_30810.
